Reactions with no subsystem in an organism or community that the file does not name (part 4 of 4)
Subsystem of unknown_taxon_SEED_model (freiburgermsu/CommScores), a genome-scale metabolic model of an organism or community that the file does not name. It holds 383 reactions and 519 genes.

281. Arbutin 6-phosphate glucohydrolase (rxn08025_c0), EC 3.2.1.86
   H2O + Arbutin-6P <-> D-glucose-6-phosphate + Quinol  (cytosol)
   Genes: PAl_S11_assembly.RAST.CDS.3001 or PAl_S11_assembly.RAST.CDS.3001_mRNA or PAl_S11_assembly.RAST.CDS.3295 or PAl_S11_assembly.RAST.CDS.3295_mRNA or PAl_S11_assembly.RAST.CDS.3590 or PAl_S11_assembly.RAST.CDS.3590_mRNA or PAl_S11_assembly.RAST.CDS.3733 or PAl_S11_assembly.RAST.CDS.3733_mRNA or PAl_S11_assembly.RAST.CDS.4049 or PAl_S11_assembly.RAST.CDS.4049_mRNA or PAl_S11_assembly.RAST.CDS.55 or PAl_S11_assembly.RAST.CDS.55_mRNA

282. 13-methyl-3-hydroxy-tetra-decanoyl-ACP hydro-lyase (rxn05402_c0), EC 4.2.1.0
   13-methyl-3-hydroxy-tetra-decanoyl-ACP <-> H2O + 13-methyl-trans-tetra-dec-2-enoyl-ACP  (cytosol)
   Genes: PAl_S11_assembly.RAST.CDS.559

283. 13-methyl-trans-tetra-dec-2-enoyl-ACP:NAD+ oxidoreductase (A-specific) (rxn05443_c0), EC 1.3.1.0
   NADH + H+ + 13-methyl-trans-tetra-dec-2-enoyl-ACP -> NAD + 13-methyl-tetra-decanoyl-ACP  (cytosol)
   Genes: PAl_S11_assembly.RAST.CDS.955 or PAl_S11_assembly.RAST.CDS.955_mRNA

284. 6 phospho beta glucosidase (rxn09992_c0)
   H2O + Salicin-6P -> D-glucose-6-phosphate + Saligenin  (cytosol)
   Genes: PAl_S11_assembly.RAST.CDS.3001 or PAl_S11_assembly.RAST.CDS.3001_mRNA or PAl_S11_assembly.RAST.CDS.3295 or PAl_S11_assembly.RAST.CDS.3295_mRNA or PAl_S11_assembly.RAST.CDS.3590 or PAl_S11_assembly.RAST.CDS.3590_mRNA or PAl_S11_assembly.RAST.CDS.3733 or PAl_S11_assembly.RAST.CDS.3733_mRNA or PAl_S11_assembly.RAST.CDS.4049 or PAl_S11_assembly.RAST.CDS.4049_mRNA or PAl_S11_assembly.RAST.CDS.55 or PAl_S11_assembly.RAST.CDS.55_mRNA

285. isoheptadecanoyl-Diacylglycerol kinase (rxn10253_c0), EC 2.7.1.107
   ATP + 1,2-Diisoheptadecanoyl-sn-glycerol <-> ADP + 1,2-diisoheptadecanoyl-sn-glycerol 3-phosphate  (cytosol)
   Genes: PAl_S11_assembly.RAST.CDS.2272 or PAl_S11_assembly.RAST.CDS.2272_mRNA

286. isoheptadecanoyl-phosphatidate cytidylyltransferase (rxn10220_c0), EC 2.7.7.41
   CTP + 1,2-diisoheptadecanoyl-sn-glycerol 3-phosphate -> PPi + H+ + CDP-1,2-diisoheptadecanoylglycerol  (cytosol)
   Genes: PAl_S11_assembly.RAST.CDS.4266 or PAl_S11_assembly.RAST.CDS.4266_mRNA

287. 3-hydroxyacyl-[acyl-carrier-protein] dehydratase (n-C18:0) (rxn07979_c0), EC 4.2.1.61
   R-3-Hydroxyoctadecanoyl-acyl-carrierprotein- <-> H2O + trans-octadec-2-enoyl-[acyl-carrier protein]  (cytosol)
   Genes: PAl_S11_assembly.RAST.CDS.4271 or PAl_S11_assembly.RAST.CDS.4271_mRNA

288. enoyl-[acyl-carrier-protein] reductase (NADH) (n-C18:0) (rxn08396_c0), EC 1.3.1.9
   NADH + H+ + trans-octadec-2-enoyl-[acyl-carrier protein] <-> NAD + Octadecanoyl-ACP  (cytosol)
   Genes: PAl_S11_assembly.RAST.CDS.955 or PAl_S11_assembly.RAST.CDS.955_mRNA

289. teichuronic acid (n=45), unlinked, GalNAc-GlcA repeated (rxn09996_c0)
   45 UDPglucuronate + 45 UDP-N-acetyl-D-galactosamine <-> 45 UDP + 45 UMP + teichuronic acid (GlcA + GalNac, 45 repeating unit)  (cytosol)
   Genes: PAl_S11_assembly.RAST.CDS.1236 or PAl_S11_assembly.RAST.CDS.1236_mRNA

290. 10-methyl-3-hydroxy-dodecanoyl-ACP hydro-lyase (rxn05373_c0), EC 4.2.1.0
   10-methyl-3-hydroxy-dodecanoyl-ACP <-> H2O + 10-methyl-trans-dodec-2-enoyl-ACP  (cytosol)
   Genes: PAl_S11_assembly.RAST.CDS.559 or (PAl_S11_assembly.RAST.CDS.4271 or PAl_S11_assembly.RAST.CDS.4271_mRNA)

291. 10-methyl-trans-dodec-2-enoyl-ACP:NAD+ oxidoreductase (A-specific) (rxn05436_c0), EC 1.3.1.0
   NADH + H+ + 10-methyl-trans-dodec-2-enoyl-ACP -> NAD + 10-methyl-dodecanoyl-ACP  (cytosol)
   Genes: PAl_S11_assembly.RAST.CDS.955 or PAl_S11_assembly.RAST.CDS.955_mRNA

292. 3-Oxooctodecanoyl-ACP:malonyl-[acyl-carrier-protein] C-acyltransferase (decarboxylating) (rxn05460_c0), EC 2.3.1.0
   hexadecanoyl-acp + Malonyl-acyl-carrierprotein- -> CO2 + ACP + 3-Oxooctodecanoyl-ACP  (cytosol)
   Genes: (PAl_S11_assembly.RAST.CDS.1436 or PAl_S11_assembly.RAST.CDS.1436_mRNA) or (PAl_S11_assembly.RAST.CDS.3503 or PAl_S11_assembly.RAST.CDS.3503_mRNA) or PAl_S11_assembly.RAST.CDS.2429 or PAl_S11_assembly.RAST.CDS.2417

293. 3-Hydroxyoctodecanoyl-ACP:NADP+ oxidoreductase (rxn05461_c0), EC 1.1.1.0
   NADPH + H+ + 3-Oxooctodecanoyl-ACP <-> NADP + 3-Hydroxyoctodecanoyl-ACP  (cytosol)
   Genes: PAl_S11_assembly.RAST.CDS.3501

294. trans-Octodec-2-enoyl-ACP hydro-lyase (rxn05462_c0), EC 4.2.1.0
   3-Hydroxyoctodecanoyl-ACP <-> H2O + trans-Octodec-2-enoyl-ACP  (cytosol)
   Genes: PAl_S11_assembly.RAST.CDS.4271 or PAl_S11_assembly.RAST.CDS.4271_mRNA

295. trans-Octodec-2-enoyl-ACP:NAD+ oxidoreductase (A-specific) (rxn05464_c0), EC 1.3.1.0
   NADH + H+ + trans-Octodec-2-enoyl-ACP -> NAD + Octodecanoyl-ACP  (cytosol)
   Genes: PAl_S11_assembly.RAST.CDS.955 or PAl_S11_assembly.RAST.CDS.955_mRNA

296. stearyl-ACP:[acyl-carrier-protein] transferase (rxn05459_c0), EC 2.3.1.3
   CoA + H+ + Octodecanoyl-ACP -> strcoa + ACP  (cytosol)
   Genes: unknown gene

297. isopentadecanoyl-lipoteichoic acid synthesis (n=24), linked, N-acetylglucosamine substituted (rxn10313_c0), EC 2.7.8.-
   24 UDP-N-acetylglucosamine + Isopentadecanoyllipoteichoic acid (n=24), linked, unsubstituted <-> 24 UDP + Isopentadecanoyllipoteichoic acid (n=24), linked, N-acetyl-D-glucosamine  (cytosol)
   Genes: PAl_S11_assembly.RAST.CDS.1241 or PAl_S11_assembly.RAST.CDS.1241_mRNA or PAl_S11_assembly.RAST.CDS.4509 or PAl_S11_assembly.RAST.CDS.4509_mRNA

298. nitric oxide, NAD(P)H2:oxygen oxidoreductase (rxn03990_c0), EC 1.14.12.17
   NADH + 2 O2 + 2 NO -> NAD + H+ + 2 Nitrate  (cytosol)
   Genes: PAl_S11_assembly.RAST.CDS.3803

299. anteisopentadecanoyl-Diacylglycerol kinase (rxn10257_c0), EC 2.7.1.107
   ATP + 1,2-Dianteisopentadecanoyl-sn-glycerol <-> ADP + 1,2-dianteisopentadecanoyl-sn-glycerol 3-phosphate  (cytosol)
   Genes: PAl_S11_assembly.RAST.CDS.2272 or PAl_S11_assembly.RAST.CDS.2272_mRNA

300. anteisopentadecanoyl-phosphatidate cytidylyltransferase (rxn10224_c0), EC 2.7.7.41
   CTP + 1,2-dianteisopentadecanoyl-sn-glycerol 3-phosphate -> PPi + H+ + CDP-1,2-dianteisopentadecanoylglycerol  (cytosol)
   Genes: PAl_S11_assembly.RAST.CDS.4266 or PAl_S11_assembly.RAST.CDS.4266_mRNA

301. FMN-dependent monooxygenase (taurine) (rxn05737_c0), EC 1.14.14.5
   O2 + Taurine + FMNH2 -> H2O + FMN + H+ + Sulfite + Aminoacetaldehyde  (cytosol)
   Genes: PAl_S11_assembly.RAST.CDS.545 or PAl_S11_assembly.RAST.CDS.545_mRNA or PAl_S11_assembly.RAST.CDS.718 or PAl_S11_assembly.RAST.CDS.718_mRNA

302. aldehyde dehydrogenase (aminoacetaldehyde, NAD) (rxn05735_c0)
   H2O + NAD + Aminoacetaldehyde -> NADH + Glycine + 2 H+  (cytosol)
   Genes: PAl_S11_assembly.RAST.CDS.1072 or PAl_S11_assembly.RAST.CDS.1072_mRNA or PAl_S11_assembly.RAST.CDS.113 or PAl_S11_assembly.RAST.CDS.113_mRNA or PAl_S11_assembly.RAST.CDS.1162 or PAl_S11_assembly.RAST.CDS.1162_mRNA or PAl_S11_assembly.RAST.CDS.3583 or PAl_S11_assembly.RAST.CDS.3583_mRNA

303. D-galactose 1-phosphatase (rxn08571_c0), EC 3.1.3.10, 3.1.3.94
   H2O + D-Galactose 1-phosphate -> Phosphate + Galactose  (cytosol)
   Genes: PAl_S11_assembly.RAST.CDS.577 or PAl_S11_assembly.RAST.CDS.577_mRNA

304. 9-methyl-3-hydroxy-decanoyl-ACP hydro-lyase (rxn05394_c0), EC 4.2.1.0
   9-methyl-3-hydroxy-decanoyl-ACP <-> H2O + 9-methyl-trans-dec-2-enoyl-ACP  (cytosol)
   Genes: PAl_S11_assembly.RAST.CDS.559

305. 9-methyl-trans-dec-2-enoyl-ACP:NAD+ oxidoreductase (A-specific) (rxn05441_c0), EC 1.3.1.0
   NADH + H+ + 9-methyl-trans-dec-2-enoyl-ACP -> NAD + 9-methyl-decanoyl-ACP  (cytosol)
   Genes: PAl_S11_assembly.RAST.CDS.955 or PAl_S11_assembly.RAST.CDS.955_mRNA

306. DNA synthesis (rxn05294_c0)
   0.516638 dATP + 0.516638 dGTP + 0.516638 dCTP + 0.516638 TTP -> DNA + 2.06655 PPi  (cytosol)
   Genes: (PAl_S11_assembly.RAST.CDS.4434 or PAl_S11_assembly.RAST.CDS.4434_mRNA) and (PAl_S11_assembly.RAST.CDS.3507 or PAl_S11_assembly.RAST.CDS.3507_mRNA) and (PAl_S11_assembly.RAST.CDS.2255 or PAl_S11_assembly.RAST.CDS.2255_mRNA) and (PAl_S11_assembly.RAST.CDS.929 or PAl_S11_assembly.RAST.CDS.929_mRNA) and (PAl_S11_assembly.RAST.CDS.785 or PAl_S11_assembly.RAST.CDS.785_mRNA) and (PAl_S11_assembly.RAST.CDS.4275 or PAl_S11_assembly.RAST.CDS.4275_mRNA) and (PAl_S11_assembly.RAST.CDS.4076 or PAl_S11_assembly.RAST.CDS.4076_mRNA) and (PAl_S11_assembly.RAST.CDS.4074 or PAl_S11_assembly.RAST.CDS.4074_mRNA) and (PAl_S11_assembly.RAST.CDS.1362 or PAl_S11_assembly.RAST.CDS.1362_mRNA) and (PAl_S11_assembly.RAST.CDS.159 or PAl_S11_assembly.RAST.CDS.159_mRNA) and (PAl_S11_assembly.RAST.CDS.4573 or PAl_S11_assembly.RAST.CDS.4573_mRNA) and (PAl_S11_assembly.RAST.CDS.275 or PAl_S11_assembly.RAST.CDS.275_mRNA) and (PAl_S11_assembly.RAST.CDS.2485 or PAl_S11_assembly.RAST.CDS.2485_mRNA) and (PAl_S11_assembly.RAST.CDS.2572 or PAl_S11_assembly.RAST.CDS.2572_mRNA) and (PAl_S11_assembly.RAST.CDS.4077 or PAl_S11_assembly.RAST.CDS.4077_mRNA) and (PAl_S11_assembly.RAST.CDS.2719 or PAl_S11_assembly.RAST.CDS.2719_mRNA) and (PAl_S11_assembly.RAST.CDS.2016 or PAl_S11_assembly.RAST.CDS.2016_mRNA)

307. Lysophospholipase L2 (2-acylglycerophosphoethanolamine, n-C14:1) (rxn08840_c0), EC 3.1.1.5
   H2O + 2-Acyl-sn-glycero-3-phosphoethanolamine tetradec-7-enoyl -> H+ + Glycerophosphoethanolamine + tetradecenoate  (cytosol)
   Genes: PAl_S11_assembly.RAST.CDS.4650 or PAl_S11_assembly.RAST.CDS.4650_mRNA

308. ATP:5-dehydro-2-deoxy-D-gluconate 6-phosphotransferase (rxn03932_c0)
   ATP + DKH -> ADP + H+ + DKHP  (cytosol)
   Genes: (PAl_S11_assembly.RAST.CDS.3876 or PAl_S11_assembly.RAST.CDS.3876_mRNA) or PAl_S11_assembly.RAST.CDS.3872

309. FACOAL140(ISO) (rxn05247_c0), EC 6.2.1.3
   ATP + CoA + fa1 -> PPi + AMP + fa1coa  (cytosol)
   Genes: PAl_S11_assembly.RAST.CDS.844 or PAl_S11_assembly.RAST.CDS.844_mRNA

310. murein D,D-endopeptidase (murein3px4p) (periplasm) (rxn08896_c0)
   H2O + two disacharide linked murein units, tripeptide crosslinked tetrapeptide (A2pm->D-ala) (middle of chain) <-> two linked disacharide tetrapeptide and tripeptide murein units (uncrosslinked, middle of chain)  (cytosol)
   Genes: PAl_S11_assembly.RAST.CDS.401 or PAl_S11_assembly.RAST.CDS.401_mRNA

311. FMNH2-dependent monooxygenase (ethanesulfonate) (rxn08469_c0)
   O2 + FMNH2 + ethanesulfonate -> H2O + FMN + H+ + Acetaldehyde + Sulfite  (cytosol)
   Genes: PAl_S11_assembly.RAST.CDS.545 or PAl_S11_assembly.RAST.CDS.545_mRNA or PAl_S11_assembly.RAST.CDS.718 or PAl_S11_assembly.RAST.CDS.718_mRNA

312. nitric oxide, NADPH2:oxygen oxidoreductase (rxn03991_c0), EC 1.14.12.17
   NADPH + 2 O2 + 2 NO -> NADP + H+ + 2 Nitrate  (cytosol)
   Genes: PAl_S11_assembly.RAST.CDS.3803

313. PPTT (rxn03892_c0), EC 2.5.1.-, 2.5.1.33
   Isopentenyldiphosphate + pendp -> PPi + H+ + all-trans-Hexaprenyl diphosphate  (cytosol)
   Genes: PAl_S11_assembly.RAST.CDS.2073 or PAl_S11_assembly.RAST.CDS.2073_mRNA

314. trans-hexaprenyltranstransferase (rxn03891_c0), EC 2.5.1.-, 2.5.1.30
   Isopentenyldiphosphate + all-trans-Hexaprenyl diphosphate -> PPi + H+ + all-trans-Heptaprenyl diphosphate  (cytosol)
   Genes: PAl_S11_assembly.RAST.CDS.2073 or PAl_S11_assembly.RAST.CDS.2073_mRNA

315. rxn12008 (rxn12008_c0), EC 2.5.1.-
   Isopentenyldiphosphate + all-trans-Heptaprenyl diphosphate -> PPi + H+ + Farnesylfarnesylgeraniol  (cytosol)
   Genes: PAl_S11_assembly.RAST.CDS.2073 or PAl_S11_assembly.RAST.CDS.2073_mRNA

316. 4-methyl-trans-pent-2-enoyl-ACP:NAD+ oxidoreductase (A-specific) (rxn05445_c0), EC 1.3.1.0
   NADH + H+ + 4-methyl-trans-pent-2-enoyl-ACP -> NAD + 4-methyl-pentanoyl-ACP  (cytosol)
   Genes: PAl_S11_assembly.RAST.CDS.955 or PAl_S11_assembly.RAST.CDS.955_mRNA

317. 12-methyl-trans-tridec-2-enoyl-ACP:NAD+ oxidoreductase (A-specific) (rxn05449_c0), EC 1.3.1.0
   NADH + H+ + 12-methyl-trans-tridec-2-enoyl-ACP -> NAD + 12-methyl-tridecanoyl-ACP  (cytosol)
   Genes: PAl_S11_assembly.RAST.CDS.955 or PAl_S11_assembly.RAST.CDS.955_mRNA

318. FACOAL170(ISO) (rxn05252_c0), EC 6.2.1.3
   ATP + CoA + fa11 -> PPi + AMP + fa11coa  (cytosol)
   Genes: PAl_S11_assembly.RAST.CDS.844 or PAl_S11_assembly.RAST.CDS.844_mRNA

319. Lysophospholipase L1 (2-acylglycerophosphoethanolamine, n-C18:0) (periplasm) (rxn08808_c0), EC 3.1.1.5
   H2O + H+ + L-2-Lysophosphatidylethanolamine -> Glycerophosphoethanolamine + ocdca  (cytosol)
   Genes: PAl_S11_assembly.RAST.CDS.4650 or PAl_S11_assembly.RAST.CDS.4650_mRNA

320. 4-methyl-3-hydroxy-hexanoyl-ACP hydro-lyase (rxn05361_c0), EC 4.2.1.0
   4-methyl-3-hydroxy-hexanoyl-ACP <-> H2O + 4-methyl-trans-hex-2-enoyl-ACP  (cytosol)
   Genes: PAl_S11_assembly.RAST.CDS.559 or (PAl_S11_assembly.RAST.CDS.4271 or PAl_S11_assembly.RAST.CDS.4271_mRNA)

321. 4-methyl-trans-hex-2-enoyl-ACP:NAD+ oxidoreductase (A-specific) (rxn05433_c0), EC 1.3.1.0
   NADH + H+ + 4-methyl-trans-hex-2-enoyl-ACP -> NAD + 4-methyl-hexanoyl-ACP  (cytosol)
   Genes: PAl_S11_assembly.RAST.CDS.955 or PAl_S11_assembly.RAST.CDS.955_mRNA

322. Biotin sulfoxide reductase (rxn08178_c0)
   NADH + H+ + d-biotin d-sulfoxide -> H2O + NAD + BIOT  (cytosol)
   Genes: PAl_S11_assembly.RAST.CDS.2035 or PAl_S11_assembly.RAST.CDS.2035_mRNA

323. stearoyl-lipoteichoic acid synthesis (n=24), linked, N-acetylglucosamine substituted (rxn10309_c0), EC 2.7.8.-
   24 UDP-N-acetylglucosamine + Stearoyllipoteichoic acid (n=24), linked, unsubstituted <-> 24 UDP + Stearoyllipoteichoic acid (n=24), linked, N-acetyl-D-glucosamine  (cytosol)
   Genes: PAl_S11_assembly.RAST.CDS.1241 or PAl_S11_assembly.RAST.CDS.1241_mRNA or PAl_S11_assembly.RAST.CDS.4509 or PAl_S11_assembly.RAST.CDS.4509_mRNA

324. FACOAL150(ISO) (rxn05249_c0), EC 6.2.1.3
   ATP + CoA + fa3 -> PPi + AMP + fa3coa  (cytosol)
   Genes: PAl_S11_assembly.RAST.CDS.844 or PAl_S11_assembly.RAST.CDS.844_mRNA

325. Dihydrolipoamide:NAD+ oxidoreductase (rxn01241_c0), EC 1.8.1.4
   NAD + Dihydrolipoamide <-> NADH + H+ + Lipoamide  (cytosol)
   Genes: PAl_S11_assembly.RAST.CDS.4211 or PAl_S11_assembly.RAST.CDS.4211

326. isohexadecanoyl-lipoteichoic acid synthesis (n=24), linked, N-acetylglucosamine substituted (rxn10315_c0), EC 2.7.8.-
   24 UDP-N-acetylglucosamine + Isohexadecanoyllipoteichoic acid (n=24), linked, unsubstituted <-> 24 UDP + Isohexadecanoyllipoteichoic acid (n=24), linked, N-acetyl-D-glucosamine  (cytosol)
   Genes: PAl_S11_assembly.RAST.CDS.1241 or PAl_S11_assembly.RAST.CDS.1241_mRNA or PAl_S11_assembly.RAST.CDS.4509 or PAl_S11_assembly.RAST.CDS.4509_mRNA

327. Lysophospholipase L2 (2-acylglycerophosphotidate, n-C14:1) (rxn08819_c0), EC 3.1.1.5
   H2O + 2-tetradec-7-enoyl-sn-glycerol 3-phosphate -> 2 H+ + Glycerol-3-phosphate + tetradecenoate  (cytosol)
   Genes: PAl_S11_assembly.RAST.CDS.4650 or PAl_S11_assembly.RAST.CDS.4650_mRNA

328. murein D,D-endopeptidase (murein4px4px4p) (periplasm) (rxn08898_c0)
   H2O + three disacharide linked murein units (tetrapeptide crosslinked tetrapeptide (A2pm->D-ala) & tetrapeptide corsslinked tetrapeptide (A2pm->D-ala)) (middle of chain) <-> three disacharide linked murein units (tetrapeptide crosslinked tetrapeptide (A2pm->D-ala), one uncrosslinked tetrapaptide) (middle of chain)  (cytosol)
   Genes: PAl_S11_assembly.RAST.CDS.1199 or PAl_S11_assembly.RAST.CDS.1199_mRNA or PAl_S11_assembly.RAST.CDS.2067 or PAl_S11_assembly.RAST.CDS.2067_mRNA or PAl_S11_assembly.RAST.CDS.2336 or PAl_S11_assembly.RAST.CDS.2336_mRNA or PAl_S11_assembly.RAST.CDS.268 or PAl_S11_assembly.RAST.CDS.268_mRNA or PAl_S11_assembly.RAST.CDS.470 or PAl_S11_assembly.RAST.CDS.470_mRNA

329. murein D,D-endopeptidase (murein5px4p) (periplasm) (rxn08897_c0)
   H2O + two disacharide linked murein units, pentapeptide crosslinked tetrapeptide (A2pm->D-ala) (middle of chain) <-> two linked disacharide pentapeptide and tetrapeptide murein units (uncrosslinked, middle of chain)  (cytosol)
   Genes: PAl_S11_assembly.RAST.CDS.401 or PAl_S11_assembly.RAST.CDS.401_mRNA

330. diacylglycerol kinase (n-C12:0) (rxn08294_c0), EC 2.7.1.107
   ATP + 1,2-Diacyl-sn-glycerol didodecanoyl -> ADP + 1,2-didodecanoyl-sn-glycerol 3-phosphate  (cytosol)
   Genes: PAl_S11_assembly.RAST.CDS.2272 or PAl_S11_assembly.RAST.CDS.2272_mRNA

331. CDP-diacylglycerol synthetase (n-C12:0) (rxn08306_c0), EC 2.7.7.41
   CTP + 1,2-didodecanoyl-sn-glycerol 3-phosphate -> PPi + H+ + CDP-1,2-didodecanoylglycerol  (cytosol)
   Genes: PAl_S11_assembly.RAST.CDS.4266 or PAl_S11_assembly.RAST.CDS.4266_mRNA

332. CDP-Diacylglycerol pyrophostatase (n-C12:0) (rxn08199_c0), EC 3.6.1.26
   H2O + CDP-1,2-didodecanoylglycerol -> CMP + H+ + 1,2-didodecanoyl-sn-glycerol 3-phosphate  (cytosol)
   Genes: PAl_S11_assembly.RAST.CDS.3084 or PAl_S11_assembly.RAST.CDS.3084_mRNA or PAl_S11_assembly.RAST.CDS.4451 or PAl_S11_assembly.RAST.CDS.4451_mRNA

333. FMNH2-dependent monooxygenase (rxn08467_c0), EC 1.14.14.5
   O2 + FMNH2 + Isethionate -> H2O + FMN + H+ + Sulfite + Glycolaldehyde  (cytosol)
   Genes: PAl_S11_assembly.RAST.CDS.545 or PAl_S11_assembly.RAST.CDS.545_mRNA or PAl_S11_assembly.RAST.CDS.718 or PAl_S11_assembly.RAST.CDS.718_mRNA

334. nucleoside-triphosphatase (XTP) (rxn09012_c0), EC 3.6.1.-, 3.6.1.15
   H2O + XTP -> Phosphate + H+ + XDP  (cytosol)
   Genes: (PAl_S11_assembly.RAST.CDS.2525 or PAl_S11_assembly.RAST.CDS.2525_mRNA) or PAl_S11_assembly.RAST.CDS.2525

335. Gp4G hydrolase (rxn08667_c0)
   H2O + GppppG <-> 2 GDP  (cytosol)
   Genes: PAl_S11_assembly.RAST.CDS.2563 or PAl_S11_assembly.RAST.CDS.2563_mRNA

336. 6 phospho beta D glucosyl 1 4 D glucose 6 phosphoglucohydrolase (rxn00608_c0), EC 3.2.1.86
   H2O + cellobiose 6-phoshate -> D-Glucose + D-glucose-6-phosphate  (cytosol)
   Genes: PAl_S11_assembly.RAST.CDS.3001 or PAl_S11_assembly.RAST.CDS.3001_mRNA or PAl_S11_assembly.RAST.CDS.3295 or PAl_S11_assembly.RAST.CDS.3295_mRNA or PAl_S11_assembly.RAST.CDS.3590 or PAl_S11_assembly.RAST.CDS.3590_mRNA or PAl_S11_assembly.RAST.CDS.3733 or PAl_S11_assembly.RAST.CDS.3733_mRNA or PAl_S11_assembly.RAST.CDS.4049 or PAl_S11_assembly.RAST.CDS.4049_mRNA or PAl_S11_assembly.RAST.CDS.55 or PAl_S11_assembly.RAST.CDS.55_mRNA

337. 8-methyl-trans-non-2-enoyl-ACP:NAD+ oxidoreductase (A-specific) (rxn05447_c0), EC 1.3.1.0
   NADH + H+ + 8-methyl-trans-non-2-enoyl-ACP -> NAD + 8-methyl-nonanoyl-ACP  (cytosol)
   Genes: PAl_S11_assembly.RAST.CDS.955 or PAl_S11_assembly.RAST.CDS.955_mRNA

338. Undecaprenyl-diphospho-N-acetylmuramoyl-(N-acetylglucosamine)- (rxn03409_c0), EC 6.3.1.2
   ATP + NH3 + Undecaprenyl-diphospho-N-acetylmuramoyl--N-acetylglucosamine-L-ala-D-glu-meso-2-6-diaminopimeloyl-D-ala-D-ala -> ADP + Phosphate + H+ + Undecaprenyl-diphospho-N-acetylmuramoyl-(N-acetylglucosamine)-L-alanyl-D-glutaminyl-meso-2,6-diaminopimeloyl-D-alanyl-D-alanine  (cytosol)
   Genes: PAl_S11_assembly.RAST.CDS.4725 or PAl_S11_assembly.RAST.CDS.4725_mRNA

339. mRNA synthesis (rxn05295_c0)
   0.524496 ATP + 0.644609 GTP + 0.400378 CTP + 0.432409 UTP -> mRNA + 2.00189 PPi  (cytosol)
   Genes: (PAl_S11_assembly.RAST.CDS.4760 or PAl_S11_assembly.RAST.CDS.4760_mRNA or PAl_S11_assembly.RAST.CDS.4761 or PAl_S11_assembly.RAST.CDS.4761_mRNA) and (PAl_S11_assembly.RAST.CDS.2721 or PAl_S11_assembly.RAST.CDS.2721_mRNA) and (PAl_S11_assembly.RAST.CDS.4308 or PAl_S11_assembly.RAST.CDS.4308_mRNA) and PAl_S11_assembly.RAST.CDS.1437 and (PAl_S11_assembly.RAST.CDS.3785 or PAl_S11_assembly.RAST.CDS.3785_mRNA) and (PAl_S11_assembly.RAST.CDS.4079 or PAl_S11_assembly.RAST.CDS.4079_mRNA) and (PAl_S11_assembly.RAST.CDS.2057 or PAl_S11_assembly.RAST.CDS.2057_mRNA)

340. 3-hydroxyacyl-[acyl-carrier-protein] dehydratase (n-C14:1) (rxn07977_c0), EC 4.2.1.61
   (R)-3-hydroxy-cis-myristol-7-eoyl-[acyl-carrier protein] <-> H2O + trans-3-cis-7-myristoleoyl-[acyl-carrier protein]  (cytosol)
   Genes: PAl_S11_assembly.RAST.CDS.559 or (PAl_S11_assembly.RAST.CDS.4271 or PAl_S11_assembly.RAST.CDS.4271_mRNA)

341. myristoyl-lipoteichoic acid synthesis (n=24), linked, N-acetylglucosamine substituted (rxn10308_c0), EC 2.7.8.-
   24 UDP-N-acetylglucosamine + Myristoyllipoteichoic acid (n=24), linked, unsubstituted <-> 24 UDP + Myristoyllipoteichoic acid (n=24), linked, N-acetyl-D-glucosamine  (cytosol)
   Genes: PAl_S11_assembly.RAST.CDS.1241 or PAl_S11_assembly.RAST.CDS.1241_mRNA or PAl_S11_assembly.RAST.CDS.4509 or PAl_S11_assembly.RAST.CDS.4509_mRNA

342. protein dithiol NADP plus oxidoreductase (rxn06526_c0), EC 1.8.1.8
   NADP + Protein dithiol <-> NADPH + H+ + Protein disulfide  (cytosol)
   Genes: PAl_S11_assembly.RAST.CDS.2123 or PAl_S11_assembly.RAST.CDS.2123_mRNA or PAl_S11_assembly.RAST.CDS.3123 or PAl_S11_assembly.RAST.CDS.3123_mRNA

343. Cystathionine L-homocysteine-lyase (deaminating) (rxn00950_c0), EC 4.4.1.8
   H2O + Cystathionine -> NH3 + Pyruvate + Homocysteine  (cytosol)
   Genes: (PAl_S11_assembly.RAST.CDS.2681 or PAl_S11_assembly.RAST.CDS.2681_mRNA) or (PAl_S11_assembly.RAST.CDS.753 or PAl_S11_assembly.RAST.CDS.753_mRNA)

344. 4-amino-2-methyl-5-phosphomethylpyrimidine synthetase (rxn08131_c0)
   H2O + NAD + AIR <-> NADH + 2 Formate + 4 H+ + 4-Amino-5-phosphomethyl-2-methylpyrimidine  (cytosol)
   Genes: PAl_S11_assembly.RAST.CDS.4765 or PAl_S11_assembly.RAST.CDS.4765_mRNA

345. isotetradecanoyl-Diacylglycerol kinase (rxn10255_c0), EC 2.7.1.107
   ATP + 1,2-Diisotetradecanoyl-sn-glycerol <-> ADP + 1,2-diisotetradecanoyl-sn-glycerol 3-phosphate  (cytosol)
   Genes: PAl_S11_assembly.RAST.CDS.2272 or PAl_S11_assembly.RAST.CDS.2272_mRNA

346. isotetradecanoyl-phosphatidate cytidylyltransferase (rxn10222_c0), EC 2.7.7.41
   CTP + 1,2-diisotetradecanoyl-sn-glycerol 3-phosphate -> PPi + H+ + CDP-1,2-diisotetradecanoylglycerol  (cytosol)
   Genes: PAl_S11_assembly.RAST.CDS.4266 or PAl_S11_assembly.RAST.CDS.4266_mRNA

347. isotetradecanoyl-lipoteichoic acid synthesis (n=24), linked, N-acetylglucosamine substituted (rxn10312_c0), EC 2.7.8.-
   24 UDP-N-acetylglucosamine + Isotetradecanoyllipoteichoic acid (n=24), linked, unsubstituted <-> 24 UDP + Isotetradecanoyllipoteichoic acid (n=24), linked, N-acetyl-D-glucosamine  (cytosol)
   Genes: PAl_S11_assembly.RAST.CDS.1241 or PAl_S11_assembly.RAST.CDS.1241_mRNA or PAl_S11_assembly.RAST.CDS.4509 or PAl_S11_assembly.RAST.CDS.4509_mRNA

348. polyphosphate kinase (rxn00104_c0), EC 2.7.4.1
   ATP + PPi + H+ <-> ADP + Triphosphate  (cytosol)
   Genes: PAl_S11_assembly.RAST.CDS.4109 or PAl_S11_assembly.RAST.CDS.4109_mRNA

349. Triphosphate phosphohydrolase (rxn00106_c0), EC 3.6.1.1, 3.6.1.25
   H2O + Triphosphate -> Phosphate + PPi + 2 H+  (cytosol)
   Genes: PAl_S11_assembly.RAST.CDS.2711 or PAl_S11_assembly.RAST.CDS.2711_mRNA

350. adenylate kinase (Inorganic triphosphate) (rxn10052_c0)
   AMP + Triphosphate <-> ADP + PPi  (cytosol)
   Genes: PAl_S11_assembly.RAST.CDS.163 or PAl_S11_assembly.RAST.CDS.163_mRNA

351. rxn42230_c0, EC 2.5.1.17
   2 ATP + Reduced-Flavoproteins + 2 Cbi(II) <-> 3 H+ + 2 Triphosphate + 2 Adenosyl cobinamide + Oxidized-Flavoproteins  (cytosol)
   Genes: PAl_S11_assembly.RAST.CDS.924 or PAl_S11_assembly.RAST.CDS.924_mRNA

352. Nucleoside triphosphate pyrophosphorylase (dttp) (rxn09014_c0), EC 3.6.1.-
   H2O + TTP -> PPi + 2 H+ + dTMP  (cytosol)
   Genes: PAl_S11_assembly.RAST.CDS.3359 or PAl_S11_assembly.RAST.CDS.3359_mRNA

353. diacylglycerol kinase (n-C14:0) (rxn08295_c0), EC 2.7.1.107
   ATP + 1,2-Diacyl-sn-glycerol ditetradecanoyl -> ADP + 1,2-ditetradecanoyl-sn-glycerol 3-phosphate  (cytosol)
   Genes: PAl_S11_assembly.RAST.CDS.2272 or PAl_S11_assembly.RAST.CDS.2272_mRNA

354. aldose reductase (acetol) (rxn08122_c0)
   NADH + H+ + Acetol <-> NAD + (R)-1,2-Propanediol  (cytosol)
   Genes: PAl_S11_assembly.RAST.CDS.26 or PAl_S11_assembly.RAST.CDS.26_mRNA or PAl_S11_assembly.RAST.CDS.757 or PAl_S11_assembly.RAST.CDS.757_mRNA

355. 4-(phosphonooxy)threonine:NAD oxidoreductase (rxn11663_c0), EC 1.1.1.262
   NAD + 4-(Phosphonooxy)-threonine -> NADH + CO2 + 3-Amino-2-oxopropyl phosphate  (cytosol)
   Genes: PAl_S11_assembly.RAST.CDS.2566 or PAl_S11_assembly.RAST.CDS.2566_mRNA or PAl_S11_assembly.RAST.CDS.2956 or PAl_S11_assembly.RAST.CDS.2956_mRNA

356. diacylglycerol kinase (n-C16:1) (rxn08298_c0), EC 2.7.1.107
   ATP + 1,2-Diacyl-sn-glycerol dihexadec-9-enoyl -> ADP + 1,2-dihexadec-9-enoyl-sn-glycerol 3-phosphate  (cytosol)
   Genes: PAl_S11_assembly.RAST.CDS.2272 or PAl_S11_assembly.RAST.CDS.2272_mRNA

357. CDP-diacylglycerol synthetase (n-C16:1) (rxn08310_c0), EC 2.7.7.41
   CTP + 1,2-dihexadec-9-enoyl-sn-glycerol 3-phosphate -> PPi + H+ + CDP-1,2-dihexadec-9-enoylglycerol  (cytosol)
   Genes: PAl_S11_assembly.RAST.CDS.4266 or PAl_S11_assembly.RAST.CDS.4266_mRNA

358. CDP-Diacylglycerol pyrophostatase (n-C16:1) (rxn08203_c0), EC 3.6.1.26
   H2O + CDP-1,2-dihexadec-9-enoylglycerol -> CMP + H+ + 1,2-dihexadec-9-enoyl-sn-glycerol 3-phosphate  (cytosol)
   Genes: PAl_S11_assembly.RAST.CDS.3084 or PAl_S11_assembly.RAST.CDS.3084_mRNA or PAl_S11_assembly.RAST.CDS.4451 or PAl_S11_assembly.RAST.CDS.4451_mRNA

359. Ferredoxin:NADP+ oxidoreductase (rxn14159_c0), EC 1.18.1.2
   NADPH + 2 Oxidizedferredoxin -> NADP + H+ + 2 Reducedferredoxin  (cytosol)
   Genes: PAl_S11_assembly.RAST.CDS.4446

360. cyclic bis(3->5')diguanylate 3-guanylylhydrolase (rxn14146_c0), EC 3.1.4.52
   H2O + cdiGMP <-> H+ + 5'-Phosphoguanylyl(3'->5')guanosine  (cytosol)
   Genes: PAl_S11_assembly.RAST.CDS.4518 or PAl_S11_assembly.RAST.CDS.834 or PAl_S11_assembly.RAST.CDS.4524 or PAl_S11_assembly.RAST.CDS.943

361. 4 amino 4 deoxy alpha L arabinopyranosyl ditrans octacis undecaprenyl phosphate lipid IVA 4 amino 4 deoxy beta L arabinopyranosyltransferase (rxn16615_c0), EC 2.4.2.43
   Lipid IV(A) + Undecaprenyl phosphate alpha-L-Ara4N <-> (2Z,6Z,10Z,14Z,18Z,22Z,26Z,30Z,34E,38E)-3,7,11,15,19,23,27,31,35,39,43-undecamethyltetratetraconta-2,6,10,14,18,22,26,30,34,38,42-undecaen-1-yl phosphate + Lipid IIA  (cytosol)
   Genes: PAl_S11_assembly.RAST.CDS.2925

362. trans,trans,cis-geranylgeranyl-diphosphate:isopentenyl-diphosphategeranylgeranylcistransferase (rxn14061_c0), EC 2.5.1.-, 2.5.1.31
   Isopentenyldiphosphate + trans,trans,cis-Geranylgeranyl diphosphate -> PPi + H+ + ditrans,dicis-Pentaprenyl diphosphate  (cytosol)
   Genes: PAl_S11_assembly.RAST.CDS.4265 or PAl_S11_assembly.RAST.CDS.4265_mRNA

363. ditrans,dicis-pentaprenyl-diphosphate:isopentenyl-diphosphatepentaprenylcistransferase (rxn14333_c0), EC 2.5.1.-, 2.5.1.31
   Isopentenyldiphosphate + ditrans,dicis-Pentaprenyl diphosphate -> PPi + H+ + ditrans,tricis-Hexaprenyl diphosphate  (cytosol)
   Genes: PAl_S11_assembly.RAST.CDS.4265 or PAl_S11_assembly.RAST.CDS.4265_mRNA

364. ditrans,tricis-hexaprenyl-diphosphate:isopentenyl-diphosphatehexaprenylcistransferase (rxn14334_c0), EC 2.5.1.-, 2.5.1.31
   Isopentenyldiphosphate + ditrans,tricis-Hexaprenyl diphosphate -> PPi + H+ + ditrans,tetracis-Heptaprenyl diphosphate  (cytosol)
   Genes: PAl_S11_assembly.RAST.CDS.4265 or PAl_S11_assembly.RAST.CDS.4265_mRNA

365. ditrans,tetracis-heptaprenyl-diphosphate:isopentenyl-diphosphateheptaprenylcistransferase (rxn14040_c0), EC 2.5.1.-, 2.5.1.31
   Isopentenyldiphosphate + ditrans,tetracis-Heptaprenyl diphosphate -> PPi + H+ + ditrans,pentacis-Octaprenyl diphosphate  (cytosol)
   Genes: PAl_S11_assembly.RAST.CDS.4265 or PAl_S11_assembly.RAST.CDS.4265_mRNA

366. ditrans,pentacis-octaprenyl-diphosphate:isopentenyl-diphosphateoctaprenylcistransferase (rxn14011_c0), EC 2.5.1.-, 2.5.1.31
   Isopentenyldiphosphate + ditrans,pentacis-Octaprenyl diphosphate -> PPi + H+ + ditrans,hexacis-Nonaprenyl diphosphate  (cytosol)
   Genes: PAl_S11_assembly.RAST.CDS.4265 or PAl_S11_assembly.RAST.CDS.4265_mRNA

367. ditrans,hexacis-nonaprenyl-diphosphate:isopentenyl-diphosphatenonaprenylcistransferase (rxn13957_c0), EC 2.5.1.-, 2.5.1.31
   Isopentenyldiphosphate + ditrans,hexacis-Nonaprenyl diphosphate -> PPi + H+ + all trans Decaprenyl diphosphate  (cytosol)
   Genes: PAl_S11_assembly.RAST.CDS.4265 or PAl_S11_assembly.RAST.CDS.4265_mRNA

368. di trans poly cis decaprenyl diphosphate isopentenyl diphosphate undecaprenylcistransferase (rxn05030_c0), EC 2.5.1.-, 2.5.1.31
   Isopentenyldiphosphate + all trans Decaprenyl diphosphate -> PPi + H+ + Bactoprenyl diphosphate  (cytosol)
   Genes: PAl_S11_assembly.RAST.CDS.4265 or PAl_S11_assembly.RAST.CDS.4265_mRNA

369. RXN0-6576 (rxn26439_c0), EC 2.1.1.265
   S-Adenosyl-L-methionine + CPD0-2380 -> S-Adenosyl-homocysteine + methanetellurite  (cytosol)
   Genes: PAl_S11_assembly.RAST.CDS.4107 or PAl_S11_assembly.RAST.CDS.4107_mRNA

370. Flavodoxin NADP plus reductase (rxn19704_c0), EC 1.18.1.2, 1.19.1.1
   NADP + H+ + Reduced-flavodoxins <-> NADPH + Oxidized-flavodoxins  (cytosol)
   Genes: PAl_S11_assembly.RAST.CDS.4446 and (PAl_S11_assembly.RAST.CDS.553 or PAl_S11_assembly.RAST.CDS.553_mRNA)

371. rxn04132 (rxn04132_c0)
   H2O + 5-Hydroxyisourate -> CO2 + H+ + (R)-Allantoin  (cytosol)
   Genes: unknown gene

372. ATP aminohydrolase (rxn00064_c0), EC 3.5.4.18
   H2O + ATP + H+ -> NH3 + ITP  (cytosol)
   Genes: unknown gene

373. rxn04133 (rxn04133_c0)
   H2O + 5-Hydroxyisourate -> CO2 + H+ + Allantoin  (cytosol)
   Genes: unknown gene

374. enterobactin Fe(III) binding (spontaneous) (rxn08502_e0)
   Enterobactin + fe3 <-> Fe-enterochlin  (extracellular)
   Genes: unknown gene

375. O-Succinylbenzoyl-CoA 1,4-dihydroxy-2-naphthoate-lyase (rxn02898_c0), EC 4.1.3.36
   Succinylbenzoyl-CoA -> CoA + 1-4-Dihydroxy-2-naphthoate  (cytosol)
   Genes: unknown gene

376. nitrite Reductase (Ubiquinole-8, periplasm) (rxn13647_c0)
   2 H2O + NH3 + 3 Ubiquinone-8 -> 2 H+ + Nitrite + 3 Ubiquinol-8  (cytosol)
   Genes: unknown gene

377. 3-ketoacyl-CoA thiolase (rxn08767_c0), EC 2.3.1.16
   Acetyl-CoA + H+ + Palmitoyl-CoA -> 3-Oxostearoyl-CoA + CoA  (cytosol)
   Genes: PAl_S11_assembly.RAST.CDS.1448

378. 3-hydroxyacyl-CoA dehydrogenase (3-oxooctadecanoyl-CoA) (rxn08700_c0), EC 1.1.1.35
   NADH + H+ + 3-Oxostearoyl-CoA -> NAD + (S)-3-Hydroxyoctadecanoyl-CoA  (cytosol)
   Genes: PAl_S11_assembly.RAST.CDS.1447

379. 3-hydroxyacyl-CoA dehydratase (3-hydroxyoctadecanoyl-CoA) (rxn08413_c0), EC 4.2.1.17
   (S)-3-Hydroxyoctadecanoyl-CoA -> H2O + (2E)-Octadecenoyl-CoA  (cytosol)
   Genes: PAl_S11_assembly.RAST.CDS.942

380. biotin-carboxyl-carrier-protein:carbon-dioxide ligase (ADP-forming) (rxn06672_c0), EC 6.3.4.14
   ATP + H2CO3 + Holo-[carboxylase] -> ADP + Phosphate + H+ + Carboxybiotin-carboxyl-carrier protein  (cytosol)
   Genes: PAl_S11_assembly.RAST.CDS.4749 and (PAl_S11_assembly.RAST.CDS.4699 or PAl_S11_assembly.RAST.CDS.4699_mRNA) and (PAl_S11_assembly.RAST.CDS.4700 or PAl_S11_assembly.RAST.CDS.4700_mRNA)

381. Acetyl-CoA:carbon-dioxide ligase (ADP-forming) (rxn06673_c0), EC 6.4.1.2
   Acetyl-CoA + Carboxybiotin-carboxyl-carrier protein -> Malonyl-CoA + Holo-[carboxylase]  (cytosol)
   Genes: (PAl_S11_assembly.RAST.CDS.4276 or PAl_S11_assembly.RAST.CDS.4276_mRNA) and (PAl_S11_assembly.RAST.CDS.1422 or PAl_S11_assembly.RAST.CDS.1422_mRNA)

382. reduced riboflavin NAD plus oxidoreductase (rxn08521_c0), EC 1.5.1.30, 1.5.1.41
   NADH + 2 H+ + Riboflavin <-> NAD + Reduced riboflavin  (cytosol)
   Genes: PAl_S11_assembly.RAST.CDS.4630

383. reduced-riboflavin:NADP+ oxidoreductase (rxn03976_c0), EC 1.5.1.30, 1.5.1.41
   NADP + Reduced riboflavin <-> NADPH + 2 H+ + Riboflavin  (cytosol)
   Genes: PAl_S11_assembly.RAST.CDS.4630